Cysteine and methionine metabolism in Borrelia burgdorferi (strain ATCC 35210 / B31 / CIP 102532 / DSM 4680)
Subsystem of Path2Models BMID000000141725, a genome-scale metabolic model of Borrelia burgdorferi (strain ATCC 35210 / B31 / CIP 102532 / DSM 4680). It holds 7 reactions and 9 genes.
The model assigns no subsystems; reactions are grouped by the KEGG pathway of their KEGG reaction, so a group may be only a fragment of its pathway. Arrows are two-way because the pipeline did not curate directions.

1. Methylthioadenosine methylthioribohydrolase (MNXR55735_i), EC 3.2.2.16, 3.2.2.9
   adenine + 5-S-methyl-5-thio-alpha-D-ribofuranose <=> 5'-S-methyl-5'-thioadenosine + H2O  (intracellular)
   Genes: BB_0375 or BB_0588 or BB_I06 or MetaCyc_G9SO_1461_MONOMER

2. 3-Mercaptolactate:NAD+ oxidoreductase (MNXR31849_i), EC 1.1.1.27
   H(+) + NADH(2-) + 3-mercaptopyruvate <=> NAD(+) + 3-Mercaptolactate  (intracellular)
   Genes: BB_0087

3. ATP:L-methionine S-adenosyltransferase (MNXR3487_i), EC 2.5.1.6
   H2O + ATP + L-methionine zwitterion <=> diphosphate(3-) + S-adenosyl-L-methionine + phosphate  (intracellular)
   Genes: BB_0376 or MetaCyc_G9SO_373_MONOMER

4. S-(5-deoxy-D-ribos-5-yl)-L-homocysteine homocysteine-lyase [(4S)-4,5-dihydroxypentan-2,3-dione-forming] (MNXR4623_i), EC 4.4.1.21
   homocysteine zwitterion + (S)-4,5-dihydroxypentane-2,3-dione <=> S-(5-deoxy-D-ribos-5-yl)-L-homocysteine zwitterion  (intracellular)
   Genes: BB_0377 or MetaCyc_G9SO_374_MONOMER

5. S-Adenosyl-L-homocysteine homocysteinylribohydrolase (MNXR579_i), EC 3.2.2.9
   adenine + S-(5-deoxy-D-ribos-5-yl)-L-homocysteine zwitterion <=> S-adenosyl-L-homocysteine + H2O  (intracellular)
   Genes: BB_0375 or BB_0588 or BB_I06 or MetaCyc_G9SO_1461_MONOMER

6. 5-Methyltetrahydrofolate:L-homocysteine S-methyltransferase (MNXR3495_i), EC 2.1.1.13, 2.1.1.14
   L-methionine zwitterion + (6S)-5,6,7,8-tetrahydrofolate <=> homocysteine zwitterion + 5-methyltetrahydrofolate(2-)  (intracellular)

7. 5-Methyltetrahydropteroyltri-L-glutamate:L-homocysteine S-methyltransferase (MNXR7613_i), EC 2.1.1.14
   homocysteine zwitterion + 5-methyltetrahydropteroyltri-L-glutamate(4-) <=> tetrahydropteroyltri-L-glutamate(4-) + L-methionine zwitterion  (intracellular)